Phenylalanine metabolism in Syntrophus aciditrophicus (strain SB)
Subsystem of Path2Models BMID000000140241, a genome-scale metabolic model of Syntrophus aciditrophicus (strain SB). It holds 13 reactions and 21 genes.
The model assigns no subsystems; reactions are grouped by the KEGG pathway of their KEGG reaction, so a group may be only a fragment of its pathway. Arrows are two-way because the pipeline did not curate directions.

1. L-Phenylalanine:2-oxoglutarate aminotransferase (MNXR32168_i), EC 2.6.1.1, 2.6.1.24, 2.6.1.42, 2.6.1.5, 2.6.1.57, 2.6.1.58, 2.6.1.60, 2.6.1.7, 2.6.1.9
   2-oxoglutarate + L-phenylalanine ⇌ keto-phenylpyruvate + L-glutamate  (intracellular)
   Genes: SYN_01164 or SYN_01517 or SYN_00908 or SYN_02937 or MetaCyc_GHXT_1602_MONOMER or MetaCyc_GHXT_1638_MONOMER or MetaCyc_GHXT_2631_MONOMER

2. L-phenylalanine:NAD+ oxidoreductase (deaminating) (MNXR7121_i), EC 1.4.1.20, 1.4.1.9
   H2O + NAD(+) + L-phenylalanine ⇌ H(+) + NADH(2-) + NH4(+) + keto-phenylpyruvate  (intracellular)
   Genes: SYN_00908 or SYN_01164 or SYN_01517 or SYN_02937

3. (S)-3-hydroxyacyl-CoA:NAD+ oxidoreductase (MNXR60328_i), EC 1.1.1.157, 1.1.1.35
   H(+) + NADH(2-) + 3-oxoadipyl-CoA(5-) ⇌ 3-hydroxyadipyl-CoA + NAD(+)  (intracellular)
   Genes: SYN_01310 or MetaCyc_GHXT_1960_MONOMER

4. Phenylethylalcohol:NAD+ oxidoreductase (MNXR15084_i), EC 1.1.1.1, 1.1.1.90
   H(+) + NADH(2-) + phenylacetaldehyde ⇌ 2-phenylethanol + NAD(+)  (intracellular)
   Genes: MetaCyc_GHXT_43_MONOMER or MetaCyc_GHXT_378_MONOMER

5. acetaldehyde:NAD+ oxidoreductase (CoA-acetylating) (MNXR353_i), EC 1.2.1.10
   H(+) + NADH(2-) + acetyl-CoA(4-) ⇌ CoA + acetaldehyde + NAD(+)  (intracellular)
   Genes: MetaCyc_GHXT_487_MONOMER or MetaCyc_GHXT_1423_MONOMER or MetaCyc_GHXT_1449_MONOMER or MetaCyc_GHXT_2907_MONOMER

6. L-Phenylalanine:oxygen oxidoreductase (deaminating) (MNXR10200_i), EC 1.4.3.2
   H2O + dioxygen + L-phenylalanine ⇌ NH4(+) + keto-phenylpyruvate + hydrogen peroxide  (intracellular)
   Genes: SYN_00908 or SYN_01164 or SYN_01517 or SYN_02937

7. L-phenylalanine:pyruvate aminotransferase (MNXR8072_i), EC 2.6.1.58
   pyruvate + L-phenylalanine ⇌ keto-phenylpyruvate + L-alanine zwitterion  (intracellular)
   Genes: SYN_00908 or SYN_01164 or SYN_01517 or SYN_02937

8. N-Benzoylglycine amidohydrolase (MNXR3787_i), EC 3.5.1.32
   benzoate + glycine ⇌ N-benzoylglycine + H2O  (intracellular)
   Genes: SYN_00083

9. 2-oxepin-2(3H)-ylideneacetyl-CoA hydrolyase (MNXR61239_i), EC 3.7.1.16
   H2O + oxepin-CoA ⇌ 3-oxo-5,6-dehydrosuberyl-CoA semialdehyde  (intracellular)

10. 3-oxo-5,6-dehydrosuberyl-CoA semialdehyde:NADP+ oxidoreductase (MNXR61234_i), EC 1.17.1.7
   H2O + 3-oxo-5,6-dehydrosuberyl-CoA semialdehyde + NADP(+) ⇌ 2 H(+) + 3-oxo-5,6-dehydrosuberyl-CoA + NADPH  (intracellular)

11. 2-(1,2-epoxy-1,2-dihydrophenyl)acetyl-CoA isomerase (MNXR19039_i), EC 5.3.3.18
   oxepin-CoA ⇌ 2-(1,2-epoxy-1,2-dihydrophenyl)acetyl-CoA  (intracellular)
   Genes: MetaCyc_GHXT_1961_MONOMER

12. phenylacetyl-CoA:oxygen oxidoreductase (1,2-epoxidizing) (MNXR19040_i), EC 1.14.13.149
   H2O + 2-(1,2-epoxy-1,2-dihydrophenyl)acetyl-CoA + NADP(+) ⇌ H(+) + dioxygen + phenylacetyl-CoA(4-) + NADPH  (intracellular)

13. Phenylacetate:CoA ligase (MNXR4073_i), EC 6.2.1.-, 6.2.1.30
   diphosphate(3-) + AMP + phenylacetyl-CoA(4-) ⇌ CoA + ATP + phenylacetate  (intracellular)
   Genes: SYN_01100 or SYN_01195 or MetaCyc_GHXT_438_MONOMER or MetaCyc_GHXT_2571_MONOMER